Path2Models BMID000000140295: Chloroalkane and chloroalkene degradation
Organism: Eubacterium rectale (strain ATCC 33656 / VPI 0990)
1 reaction and 1 gene.
The model assigns no subsystems; reactions are grouped by the KEGG pathway of their KEGG reaction, so a group may be only a fragment of its pathway. Arrows are two-way because the pipeline did not curate directions.

reaction | equation | compartment | EC | gene rule | PMID
R05351 | H(+) + NADH(2-) + acetyl-CoA(4-) <=> CoA + oxirane + NAD(+) | intracellular | 1.1.1.- | EUBREC_3047 | -